One subsystem of 1965661.0 (lanl/friendlyNets), a genome-scale metabolic model of Pseudoflavonifractor sp. An85: 15 reactions and 8 genes.
The model file names no subsystems; reactions are grouped by the subsystem or pathway that their identifiers have in BiGG, VMH, KEGG or MetaCyc, so a group may be only a fragment of its pathway.

1. 5-aminolevulinate hydro-lyase (adding 5-aminolevulinate and cyclizing; porphobilinogen-forming), EC 4.2.1.24
   2 5-Aminolevulinate → 2 H2O + H+ + Porphobilinogen  (cytosol)
   Genes: WP_204217907.1

2. porphobilinogen:(4-[2-carboxyethyl]-3-[carboxymethyl]pyrrol-2-yl)methyltransferase (hydrolysing), EC 2.5.1.61, 4.3.1.8
   4 Porphobilinogen + H2O → Hydroxymethylbilane + 4 NH3  (cytosol)
   Genes: WP_087256993.1

3. Hydroxymethylbilane hydro-lyase(cyclizing), EC 4.2.1.75
   Hydroxymethylbilane ⇌ UroporphyrinogenIII + H2O  (cytosol)
   Genes: WP_204217908.1

4. S-Adenosyl-L-methionine:uroporphyrin-III C-methyltransferase, EC 1.3.1.76
   Precorrin 2 + NAD ⇌ Sirohydrochlorin + NADH + 2 H+  (cytosol)
   Genes: WP_242962861.1

5. S-Adenosyl-L-methionine:uroporphyrin-III C-methyltransferase, EC 4.99.1.4
   Siroheme + 2 H+ ⇌ Sirohydrochlorin + Fe2+  (cytosol)
   Genes: WP_242962861.1

6. (S)-4-Amino-5-oxopentanoate 4,5-aminomutase, EC 5.4.3.8
   5-Aminolevulinate ⇌ L-Glutamate1-semialdehyde  (cytosol)
   Genes: WP_087256991.1

7. L-glutamate-semialdehyde: NADP+ oxidoreductase(L-glutamyl-tRNA(Glu)-forming), EC 1.2.1.70
   NADPH + H+ + L-Glutamyl-tRNA-Glu ⇌ NADP + L-Glutamate1-semialdehyde + tRNA-Glu  (cytosol)
   Genes: WP_242962862.1

8. L-Glutamate:tRNA(Glu) ligase (AMP-forming), EC 6.1.1.17, 6.1.1.24
   tRNA-Glu + ATP + L-Glutamate → L-Glutamyl-tRNA-Glu + PPi + AMP + H+  (cytosol)
   Genes: WP_087253201.1 or WP_087253201.1

9. ATP:cobinamide Cobeta-adenosyltransferase, EC 2.5.1.17
   ATP + H+ + Cobinamide → Triphosphate + Adenosyl cobinamide  (cytosol)

10. Adenosyl cobinamide kinase, EC 2.7.1.156
   Adenosyl cobinamide + ATP → Adenosyl cobinamide phosphate + ADP + H+  (cytosol)

11. Adenosyl cobinamide phosphate guanyltransferase, EC 2.7.7.62
   GTP + Adenosyl cobinamide phosphate → Adenosylcobinamide-GDP + PPi + H+  (cytosol)

12. Adenosylcobalamin 5'-phosphate synthase, EC 2.7.8.26
   alpha-Ribazole + Adenosylcobinamide-GDP → H+ + GMP + Calomide  (cytosol)

13. Nicotinate-nucleotide:dimethylbenzimidazole phospho-D-ribosyltransferase, EC 2.4.2.21
   Nicotinate ribonucleotide + Dimethylbenzimidazole → H+ + Niacin + alpha-Ribazole 5'-phosphate  (cytosol)

14. alpha-ribazole 5-phosphate phosphatase, EC 3.1.3.73
   alpha-Ribazole 5'-phosphate + H2O → alpha-Ribazole + Phosphate  (cytosol)
   Genes: WP_087253418.1

15. 7(1)-hydroxychlorophyll-a:NAD+ oxidoreductase, EC 1.1.1.294
   NAD + 7(1)-Hydroxychlorophyll a → NADH + H+ + Chlorophyll b  (cytosol)

Subsystem: Porphyrin and chlorophyll metabolism